. (ModelSEED/MicrobiomeNotebooks): Cysteine and methionine metabolism
Organism: Clostridium sporogenes ATCC 15579
27 reactions and 35 genes.
The model file names no subsystems; reactions are grouped by the subsystem or pathway that their identifiers have in BiGG, VMH, KEGG or MetaCyc, so a group may be only a fragment of its pathway.

1. acetyl-CoA:L-serine O-acetyltransferase (rxn00423_c0), EC 2.3.1.30
   Acetyl-CoA + L-Serine → CoA + O-Acetyl-L-serine  (cytosol)
   Genes: IBJDOL_01170

2. O3-acetyl-L-serine:hydrogen-sulfide 2-amino-2-carboxyethyltransferase (rxn00649_c0), EC 2.5.1.47, 2.5.1.65
   H2S + O-Acetyl-L-serine → Acetate + L-Cysteine  (cytosol)
   Genes: IBJDOL_01165 or IBJDOL_06270

3. O-Acetyl-L-homoserine succinate-lyase (adding cysteine) (rxn02302_c0), EC 2.5.1.48
   L-Cysteine + O-Acetyl-L-homoserine ⇌ Acetate + H+ + Cystathionine  (cytosol)
   Genes: IBJDOL_03980

4. L-Cysteine hydrogen-sulfide-lyase (deaminating; pyruvate-forming) (rxn00566_c0), EC 4.1.99.1, 4.4.1.1, 4.4.1.28
   H2O + L-Cysteine → NH3 + Pyruvate + H+ + H2S  (cytosol)
   Genes: IBJDOL_03980

5. L-cysteate bisulfite-lyase (deaminating) (rxn07450_c0), EC 4.4.1.25
   NH3 + Pyruvate + Sulfite → H2O + L-Cysteate  (cytosol)

6. L-Cysteate:2-oxoglutarate aminotransferase (rxn01757_c0), EC 2.6.1.1
   2-Oxoglutarate + L-Cysteate ⇌ L-Glutamate + 3-Sulfopyruvate  (cytosol)
   Genes: IBJDOL_02560 or IBJDOL_04560 or IBJDOL_04655 or IBJDOL_04895 or IBJDOL_05420 or IBJDOL_05800 or IBJDOL_09265 or IBJDOL_10415 or IBJDOL_10425 or IBJDOL_10525 or IBJDOL_12120 or IBJDOL_15435 or IBJDOL_16195

7. L-Cysteine:2-oxoglutarate aminotransferase (rxn00647_c0), EC 2.6.1.1, 2.6.1.3
   2-Oxoglutarate + L-Cysteine ⇌ L-Glutamate + Mercaptopyruvate  (cytosol)
   Genes: IBJDOL_02560 or IBJDOL_04560 or IBJDOL_04655 or IBJDOL_04895 or IBJDOL_05420 or IBJDOL_05800 or IBJDOL_09265 or IBJDOL_10415 or IBJDOL_10425 or IBJDOL_10525 or IBJDOL_12120 or IBJDOL_15435 or IBJDOL_16195

8. O4-succinyl-L-homoserine:hydrogen sulfide S-(3-amino-3-carboxypropyl)transferase (rxn05957_c0), EC 2.5.1.-, 2.5.1.48
   H2S + O-Succinyl-L-homoserine → Succinate + Homocysteine  (cytosol)
   Genes: IBJDOL_03980 or IBJDOL_09675

9. 5-Methyltetrahydrofolate:L-homocysteine S-methyltransferase (rxn00693_c0), EC 2.1.1.13
   Homocysteine + 5-Methyltetrahydrofolate ⇌ L-Methionine + Tetrahydrofolate  (cytosol)
   Genes: IBJDOL_08735 or IBJDOL_08730

10. ATP:L-methionine S-adenosyltransferase (rxn00126_c0), EC 2.5.1.6
   H2O + ATP + L-Methionine → Phosphate + PPi + S-Adenosyl-L-methionine + H+  (cytosol)
   Genes: IBJDOL_00980

11. S-adenosyl-L-methionine carboxy-lyase [(5-deoxy-5-adenosyl)(3-aminopropyl)methylsulfonium-forming] (rxn00127_c0), EC 4.1.1.50
   S-Adenosyl-L-methionine + H+ → CO2 + S-Adenosylmethioninamine  (cytosol)
   Genes: IBJDOL_09280 or IBJDOL_17365

12. S-Adenosylmethioninamine:putrescine 3-aminopropyltransferase (rxn01406_c0), EC 2.5.1.16
   Putrescine + S-Adenosylmethioninamine → H+ + 5-Methylthioadenosine + Spermidine  (cytosol)
   Genes: IBJDOL_15805

13. Methylthioadenosine methylthioribohydrolase (rxn01021_c0), EC 3.2.2.16, 3.2.2.9
   H2O + 5-Methylthioadenosine ⇌ Adenine + 5-Methylthio-D-ribose  (cytosol)
   Genes: IBJDOL_07935 and IBJDOL_07935

14. S-Adenosyl-L-homocysteine homocysteinylribohydrolase (rxn00143_c0), EC 3.2.2.9
   H2O + S-Adenosyl-homocysteine ⇌ Adenine + S-Ribosylhomocysteine  (cytosol)
   Genes: IBJDOL_07935

15. S-(5-deoxy-D-ribos-5-yl)-L-homocysteine homocysteine-lyase[(4S)-4,5-dihydroxypentan-2,3-dione-forming] (rxn14169_c0), EC 4.4.1.21
   S-Ribosylhomocysteine → Homocysteine + N-(3-Oxododecanoyl)homoserine lactone  (cytosol)
   Genes: IBJDOL_03975

16. ATP:S5-methyl-5-thio-D-ribose 1-phosphotransferase (rxn02894_c0), EC 2.7.1.100
   ATP + 5-Methylthio-D-ribose → ADP + H+ + methylthioribose-1-phosphate  (cytosol)
   Genes: IBJDOL_06740

17. 5-Methylthio-5-deoxy-D-ribose-1-phosphate ketol-isomerase (rxn03057_c0), EC 5.3.1.23
   methylthioribose-1-phosphate ⇌ methylthioribulose-1-phosphate  (cytosol)
   Genes: IBJDOL_06745

18. S-adenosyl-L-methionine methylthioadenosine-lyase (1-aminocyclopropane-1-carboxylate-forming) (rxn00128_c0), EC 4.4.1.14
   H+ + 5-Methylthioadenosine + 1-Aminocyclopropane-1-carboxylate → S-Adenosyl-L-methionine  (cytosol)

19. L-methionine:oxidized-thioredoxin S-oxidoreductase (rxn06077_c0), EC 1.8.4.13, 1.8.4.14
   H2O + L-Methionine + trdox ⇌ L-Methionine S-oxide + trdrd  (cytosol)
   Genes: IBJDOL_09925 or IBJDOL_07525 or IBJDOL_09925 or IBJDOL_14590

20. O-acetyl-L-homoserine acetate-lyase (L-homocysteine forming) (rxn06078_c0)
   H2S2O3 + O-Acetyl-L-homoserine + trdrd → Acetate + H+ + Sulfite + Homocysteine + trdox  (cytosol)
   Genes: IBJDOL_09675

21. L-methionine methanethiol-lyase (deaminating;2-oxobutanoate-forming) (rxn00456_c0), EC 4.4.1.11
   H2O + L-Methionine ⇌ NH3 + 2-Oxobutyrate + MTTL  (cytosol)
   Genes: IBJDOL_00150 or IBJDOL_00155

22. O-acetyl-L-homoserine:hydrogen sulfide S-(3-amino-3-carboxypropyl)transferase (rxn00952_c0), EC 2.5.1.49, 4.2.99.10
   H2S + O-Acetyl-L-homoserine → Acetate + Homocysteine  (cytosol)
   Genes: IBJDOL_09675

23. O-Succinyl-L-homoserine succinate-lyase (adding cysteine) (rxn15395_c0), EC 2.5.1.48, 4.2.99.9
   L-Cysteine + O-Succinyl-L-homoserine → Succinate + H+ + (2R)-2-azaniumyl-4-{[(2R)-2-azaniumyl-2-carboxylatoethyl]sulfanyl}butanoate  (cytosol)
   Genes: IBJDOL_03980 or IBJDOL_09675

24. RXN-721 (rxn28338_c0)
   L-Cysteine + O-Acetyl-L-homoserine → Acetate + H+ + (2R)-2-azaniumyl-4-{[(2R)-2-azaniumyl-2-carboxylatoethyl]sulfanyl}butanoate  (cytosol)
   Genes: IBJDOL_03980

25. Succinyl-CoA:L-homoserine O-succinyltransferase (rxn01304_c0), EC 2.3.1.46
   Succinyl-CoA + L-Homoserine → CoA + O-Succinyl-L-homoserine  (cytosol)
   Genes: IBJDOL_09665

26. O-Succinyl-L-homoserine succinate-lyase (deaminating; 2-oxobutanoate-forming) (rxn00740_c0), EC 2.5.1.48, 4.3.1.-
   H2O + O-Succinyl-L-homoserine → NH3 + Succinate + H+ + 2-Oxobutyrate  (cytosol)
   Genes: IBJDOL_03980

27. 3-Sulfino-L-alanine 4-carboxy-lyase (rxn00624_c0), EC 4.1.1.12
   H+ + 3-Sulfinoalanine ⇌ L-Alanine + Sulfur dioxide  (cytosol)
   Genes: IBJDOL_06205